Glutathione metabolism - Alcaligenes sp. SDU_A2
KEGG pathway alcs00480
Organism: Alcaligenes sp. SDU_A2 (Prokaryotes > Bacteria > Betaproteobacteria > Alcaligenes)
Derived from the reference map by orthology, which does not show that the pathway is active here.
Only part of this genome's gene assignments is listed here.
Class: Metabolism > Metabolism of other amino acids

## Reactions
L-Glutamate => gamma-L-Glutamyl-L-cysteine. ATP + L-Glutamate + L-Cysteine <=> ADP + Orthophosphate + gamma-L-Glutamyl-L-cysteine (R00894, EC 6.3.2.2). Catalysed by glutamate---cysteine ligase: gshA (AADW57_02925).
NADP+ => NADPH. Isocitrate + NADP+ <=> 2-Oxoglutarate + CO2 + NADPH + H+ (R00267, EC 1.1.1.42). Catalysed by isocitrate dehydrogenase: icd (AADW57_05325).
